One subsystem of SRR9221937.asm1 (Gibbons-Lab/2021_microbiome_course_data), a genome-scale metabolic model of an organism or community that the file does not name: 7 reactions and 3 genes.
The model file names no subsystems; reactions are grouped by the subsystem or pathway that their identifiers have in BiGG, VMH, KEGG or MetaCyc, so a group may be only a fragment of its pathway.

reaction | equation | compartment | EC | gene rule | PMID
Adenosylcobinamide-phosphate synthase | Adenosyl-cobyric acid + 1-Aminopropan-2-ol + ATP → Adenosyl cobinamide + ADP + H+ + Phosphate | cytosol | 6.3.1.10 | k141_77_20 | -
Adenosylcobinamide-phosphate synthase | Adenosyl-cobyric acid + D-1-Aminopropan-2-ol O-phosphate + ATP → Adenosyl cobinamide phosphate + ADP + H+ + Phosphate | cytosol | 6.3.1.10 | k141_77_20 | -
Hydroxymethylpyrimidine kinase (CTP) | 4-Amino-5-hydroxymethyl-2-methylpyrimidine + CTP → 4-Amino-2-methyl-5-phosphomethylpyrimidine + CDP + H+ | cytosol | - | - | -
5,10-methylenetetrahydrofolate reductase (FADH2) | FADH2 + H+ + 5,10-Methylenetetrahydrofolate → 5-Methyltetrahydrofolate + FAD | cytosol | 1.7.99.5 | k141_185_40 | -
Phosphopantothenate-cysteine ligase | D-4'-Phosphopantothenate + CTP + L-Cysteine → N-((R)-4-Phosphopantothenoyl)-L-cysteine + CDP + H+ + Phosphate | cytosol | 6.3.2.5 | k141_152_2 | -
5-hydroxybenzimidazole synthase | 5-amino-1-(5-phospho-D-ribosyl)imidazole → 5-hydroxybenzimidazole + Formate + Ammonium + Phosphate | cytosol | - | - | -
5-hydroxybenzimidazole methyltransferase | 5-hydroxybenzimidazole + 2 S-Adenosyl-L-methionine + NADPH → 2 S-Adenosyl-L-homocysteine + 5,6-Dimethylbenzimidazole + H2O + H+ + NADP+ | cytosol | - | - | -

Genes: k141_77_20, k141_185_40, k141_152_2

Subsystem: Vitamins and Cofactor Biosynthesis